ModelinRefCondition_pgp183_6_9_12_c (bgoli/cbmpy-dev): Oxidative Phosphorylation
Organism: an organism or community that the file does not name
16 reactions.
The model file names no subsystems; reactions are grouped by the subsystem or pathway that their identifiers have in BiGG, VMH, KEGG or MetaCyc, so a group may be only a fragment of its pathway.

1. ATP synthase (four protons for one ATP) (periplasm) (ATPS4rpp), EC 3.6.3.14
   3 ADP [cytosol] + 3 Phosphate [cytosol] + 14 H+ [periplasm] -> 3 ATP [cytosol] + 11 H+ [cytosol] + 3 H2O [cytosol]

2. NAD(P)H dehydrogenase (plastoquinone-8 & 3 protons) (tilacoide) (NDH1_1u)
   4 H+ [cytosol] + Nicotinamide adenine dinucleotide phosphate - reduced [cytosol] + Plastoquinone [thylakoid lumen] -> Nicotinamide adenine dinucleotide phosphate [cytosol] + 3 H+ [thylakoid lumen] + Plastoquinol [thylakoid lumen]

3. NAD transhydrogenase (NADTRHD), EC 1.6.1.1, 1.6.1.2, 1.6.1.3
   Nicotinamide adenine dinucleotide + Nicotinamide adenine dinucleotide phosphate - reduced -> Nicotinamide adenine dinucleotide - reduced + Nicotinamide adenine dinucleotide phosphate  (cytosol)

4. thioredoxin reductase (NADPH) (TRDR), EC 1.6.4.5, 1.8.1.9
   H+ + Nicotinamide adenine dinucleotide phosphate - reduced + Oxidized thioredoxin -> Nicotinamide adenine dinucleotide phosphate + Reduced thioredoxin  (cytosol)

5. NAD(P)H dehydrogenase (plastoquinone-8 & 3 protons) (tilacoide) (NDH1_2u)
   4 H+ [cytosol] + Nicotinamide adenine dinucleotide - reduced [cytosol] + Plastoquinone [thylakoid lumen] -> Nicotinamide adenine dinucleotide [cytosol] + 3 H+ [thylakoid lumen] + Plastoquinol [thylakoid lumen]

6. Succinate dehyrdogenase (SUCD4)
   Ubiquinone-8 [cytosol] + FADH2 [extracellular space] <-> Ubiquinol-8 [cytosol] + Flavin adenine dinucleotide oxidized [cytosol]

7. ATP synthetase(u) (ATPSu)
   3 ADP [cytosol] + 3 Phosphate [cytosol] + 14 H+ [thylakoid lumen] -> 3 ATP [cytosol] + 11 H+ [cytosol] + 3 H2O [cytosol]

8. NADH dehydrogenase 2 (plastoquinone-8) (tilacoide) (NDH2_syn)
   H+ [cytosol] + Nicotinamide adenine dinucleotide - reduced [cytosol] + Plastoquinone [thylakoid lumen] -> Nicotinamide adenine dinucleotide [cytosol] + Plastoquinol [thylakoid lumen]

9. NADH dehydrogenase (ubiquinone-8 ) (NADH5)
   H+ + Nicotinamide adenine dinucleotide - reduced + Ubiquinone-8 -> Nicotinamide adenine dinucleotide + Ubiquinol-8  (cytosol)

10. NAD(P)H dehydrogenase (plastoquinone-8 & 3 protons) (periplasm) (NDH1_1p)
   4 H+ [cytosol] + Nicotinamide adenine dinucleotide phosphate - reduced [cytosol] + Plastoquinone [periplasm] -> Nicotinamide adenine dinucleotide phosphate [cytosol] + 3 H+ [periplasm] + Plastoquinol [periplasm]

11. cytochrome b6/f complex periplasm (CBFC2pp)
   2 H+ [cytosol] + Plastoquinol [periplasm] + 2 Ferricytochrome c6 [periplasm] -> 4 H+ [periplasm] + Plastoquinone [periplasm] + 2 Ferrocytochrome c6 [periplasm]

12. cytochrome c oxidase, synechocystis (2 protons) (CYO1bpp_syn)
   4 H+ [cytosol] + 2 Ferrocytochrome c6 [periplasm] + 0.5 O2 [periplasm] -> 2 H+ [periplasm] + 2 Ferricytochrome c6 [periplasm] + H2O [periplasm]

13. NAD(P)H dehydrogenase (plastoquinone-8 & 3 protons) (periplasm) (NDH1_2p)
   4 H+ [cytosol] + Nicotinamide adenine dinucleotide - reduced [cytosol] + Plastoquinone [periplasm] -> Nicotinamide adenine dinucleotide [cytosol] + 3 H+ [periplasm] + Plastoquinol [periplasm]

14. cytochrome oxidase bd (plastocianine-8_ 2 protons) (periplasm) (CYTBDpp)
   Plastoquinol + 0.5 O2 -> Plastoquinone + H2O  (periplasm)

15. cytochrome b6/f complex periplasm (CBFCpp)
   2 H+ [cytosol] + 2 Plastocyanin(Cu2+) [periplasm] + Plastoquinol [periplasm] -> 4 H+ [periplasm] + 2 Plastocyanin(Cu+) [periplasm] + Plastoquinone [periplasm]

16. cytochrome c oxidase, synechocystis (2 protons periplasm) (CYO1b2pp_syn)
   4 H+ [cytosol] + 2 Plastocyanin(Cu+) [periplasm] + 0.5 O2 [periplasm] -> 2 H+ [periplasm] + 2 Plastocyanin(Cu2+) [periplasm] + H2O [periplasm]